AGORA2 Escherichia coli KTE182, a genome-scale metabolic model of Escherichia coli KTE182: subsystems with one or two reactions

Zeatin biosynthesis
- ATP + Dimethylallyl diphosphate + H+ ⇌ Isopentenyladenosine-5-triphosphate + Diphosphate in the cytosol. 2-Isopentenyl-diphosphate:ATP delta2-isopentenyltransferase, encoded by WP_000764731.1 or A13A_RS02945.
- ADP + Dimethylallyl diphosphate + H+ ⇌ Isopnetenyladenosine-5-diphosphate + Diphosphate in the cytosol. 2-Isopentenyl-diphosphate:ADP delta2-isopentenyltransferase, encoded by WP_000764731.1 or A13A_RS02945.

Toluene degradation
- (Hydroxymethylphenyl)succinyl-CoA + NAD+ ⇌ Benzoylsuccinyl-CoA + H+ + NADH in the cytosol. (3S)-3-Hydroxyacyl-CoA:NAD+ oxidoreductase, encoded by A13A_RS07625 or A13A_RS25235.
- 4-Methylmuconolactone ⇌ 3-Methylmuconolactone in the cytosol. 4-Carboxymethyl-4-methylbut-2-en-1,4-olide methylmutase, encoded by WP_001298348.1.

Carbon fixation pathways in prokaryotes
- 3-hydroxypropanoyl-CoA(4-) ⇌ H2O + acryloyl-CoA(4-) in the cytosol. 3-Hydroxypropionyl-CoA hydro-lyase, encoded by (A13A_RS07625 or A13A_RS25235) or (A13A_RS11160 or WP_001538838.1).

Glycine, serine and threonine metabolism
- 2-Aminobut-2-enoate + H2O ⇌ 2-Oxobutanoate + Ammonium in the cytosol. 2-Aminobut-2-enoate aminohydrolase (spontaneous), encoded by A13A_RS10485.

Ether lipid metabolism
- Acyl coenzyme A + 1-Alkenylglycerophosphocholine ⇌ Choline plasmalogen + CoA + H+ in the cytosol. Acyl-CoA:1-O-alk-1-enyl-glycero-3-phosphocholine 2-O-acyltransferase, encoded by WP_001213845.1.

Atrazine degradation
- Biuret + H2O ⇌ Allophanate + Ammonium in the cytosol. biuret amidohydrolase, encoded by WP_000114984.1 or A13A_RS02435.
- Biuret + H2O + H+ ⇌ CO2 + Ammonium + Urea in the cytosol. Biuret amidohydrolase, encoded by WP_000114984.1 or A13A_RS02435.

Transport, extracellular
- Benzamide [extracellular space] ⇌ Benzamide [periplasm]. Benzamide diffusion extracellular to periplasm, no gene assigned.

C5-branched dibasic acid metabolism
- (3S)-Citryl-CoA ⇌ Acetyl-CoA + H+ + Oxaloacetate in the cytosol. (3S)-citryl-CoA oxaloacetate-lyase (acetyl-CoA-forming), encoded by A13A_RS14940 or WP_000478680.1.

Oxidative phosphorylation
- 2 Ferrocytochrome C + Hydrogen peroxide + 2 H+ → 2 Ferricytochrome c + 2 H2O in the cytosol. Cytochrome c peroxidase (EC 1.11.1.5), encoded by WP_001540010.1.
- H2O + Diphosphate → H+ + 2 phosphate in the cytosol. Inorganic Diphosphatase (EC 3.6.1.1), encoded by A13A_RS22090 or WP_000055072.1.

Biosynthesis of siderophore group nonribosomal peptides
- H2O + Isochorismate → 2,3-Dihydro-2,3-dihydroxybenzoate + Pyruvate in the cytosol. isochorismatase (EC 3.3.2.1), encoded by A13A_RS17180 or (A13A_RS25345 or WP_001540240.1).
- 2,3-Dihydro-2,3-dihydroxybenzoate + NAD+ ⇌ 2,3-Dihydroxybenzoate + H+ + NADH in the cytosol. 2,3-dihydro-2,3-dihydroxybenzoate dehydrogenase (EC 1.3.1.28), encoded by A13A_RS17175.

Nicotine degradation
- 2,3-Dimethylmalate ⇌ Propionate + Pyruvate in the cytosol. 2,3-Dimethylmalate pyruvate-lyase, encoded by WP_000639996.1.

Diterpenoid biosynthesis
- 2-Oxoglutarate + Gibberellin A9 + O2 ⇌ CO2 + Gibberellin A4 + Succinate in the cytosol. (Gibberellin-9),2-oxoglutarate:oxygen oxidoreductase (3beta-hydroxylating), encoded by WP_001538361.1.
- 2-Oxoglutarate + Gibberellin 20 + O2 → CO2 + Gibberellin 1 + Succinate in the cytosol. (Gibberellin-20),2-oxoglutarate:oxygen oxidoreductase (3beta-hydroxylating), encoded by WP_001538361.1.

Heparan sulfate degradation
- H2O + Lactulose → D-Fructose + D-Galactose in the cytosol. B-galactosidase (Lactulose), encoded by 1181728.3.338_12.peg.

tRNA Charging
- L-Glutamyl-tRNA(Glu) + H+ + NADPH → L-Glutamate 1-semialdehyde + NADP+ + tRNA (Glu) in the cytosol. glutamyl-tRNA reductase (EC 1.2.1.70), encoded by A13A_RS14255 or WP_000173201.1.
- ATP + L-glutamate + tRNA (Glu) → AMP + L-Glutamyl-tRNA(Glu) + Diphosphate in the cytosol. Glutamyl-tRNA synthetase (EC 6.1.1.17), encoded by A13A_RS07405.

Glycosphingolipid metabolism
- gibberellin A1(1-) + H2O → GA2 + D-Galactose in the cytosol. Beta-Galactosidase (EC 3.2.1.23), encoded by A13A_RS18230 or WP_001538356.1.

Arachidonic acid metabolism
- 5(S)-HPETE(1-) + 2 Reduced glutathione → 5(S)-HETE + Oxidized glutathione + H2O in the cytosol. Glutathione Peroxidase (EC 1.11.1.9), encoded by WP_001154199.1 or A13A_RS11825.

Bile acid synthesis
- 3a,7a-Dihydroxy-5b-24-oxocholestanoyl-CoA + CoA → chenodeoxycholoyl coenzyme a + Propanoyl-CoA in the cytosol. Propanoyl Coenzyme A C-Acyltransferase cytosolic, encoded by WP_024186800.1 or A13A_RS18240.
- NAD+ + 5beta-cholestane-3alpha,7alpha,26-triol ⇌ H+ + NADH + 3alpha,7alpha-dihydroxy-5beta-cholestan-26-al in the cytosol. Alcohol Dehydrogenase Bile Acid Biosynthesis, encoded by WP_001538461.1 or A13A_RS12740 or WP_000135343.1 or A13A_RS21895 or WP_001058819.1 or A13A_RS14110 or WP_001350789.1 or A13A_RS00915 or A13A_RS18290 or A13A_RS16795.

Histone phosphorylation
- Protein serine ⇌ [Protein]-D-serine in the cytosol. [Protein]-L-serine epimerase, encoded by WP_000201829.1 or A13A_RS24360.
- ATP + Protein histidine → ADP + H+ + Protein N-pros-phosphohistidine in the cytosol. ATP:protein-L-histidine N(pi)-phosphotransferase, encoded by A13A_RS23110 or A13A_RS03230 or WP_000095707.1 or A13A_RS08080.

Limonene and pinene degradation
- cis-2-Methyl-5-isopropylhexa-2,5-dienal + H2O + NAD+ ⇌ cis-2-Methyl-5-isopropylhexa-2,5-dienoic acid + 2 H+ + NADH in the cytosol. cis-2-Methyl-5-isopropylhexa-2,5-dienal dehydrogenase, encoded by WP_000799949.1 or WP_001289157.1 or A13A_RS01695.
- H2O + NAD+ + trans-2-Methyl-5-isopropylhexa-2,5-dienal ⇌ 2 H+ + NADH + trans-2-Methyl-5-isopropylhexa-2,5-dienoic acid in the cytosol. trans-2-Methyl-5-isopropylhexa-2,5-dienal dehydrogenase, encoded by A13A_RS01695 or WP_000799949.1 or WP_001289157.1.

Naphthalene degradation
- 2-Methylnaphthalene + Fumarate → Naphthyl-2-methyl-succinic acid in the cytosol. Spore photoproduct lyase (EC 4.1.99.-), encoded by WP_001076989.1.
- Naphthyl-2-methyl-succinic acid + Succinyl-CoA ⇌ Naphthyl-2-methyl-succinyl-CoA + Succinate in the cytosol. Acetyl-CoA:acetoacetyl-CoA transferase, alpha subunit (EC 2.8.3.8) (EC 2.8.3.-), encoded by (A13A_RS11910 or A13A_RS08435) and (A13A_RS11910 or A13A_RS08430).

D-Arginine and D-ornithine metabolism
- Ornithine ⇌ D-ornithinium(1+) in the cytosol. Ornithine racemase, encoded by A13A_RS25235 or A13A_RS07625.

Cyanoamino acid metabolism
- (Z)-Phenylacetaldehyde oxime ⇌ Benzyl cyanide + H2O in the cytosol. (Z)-phenylacetaldehyde-oxime hydro-lyase, encoded by WP_001538638.1 or A13A_RS23775 or A13A_RS14375.

CoA catabolism
- H2O + pantetheine → cysteaminium + (R)-Pantothenate in the cytosol. (R)-Pantetheine Amidohydrolase (EC 3.5.1.92), encoded by WP_000368502.1 or A13A_RS11675.
- N-[(R)-pantothenoyl]-L-cysteinate + ATP ⇌ N-((R)-4-Phosphopantothenoyl)-L-cysteine + ADP + H+ in the cytosol. ATP:Pantothenate 4-Phosphotransferase (EC 2.7.1.33), encoded by A13A_RS24325.

Lipoate metabolism
- ATP + Lipoate ⇌ lipoyl-AMP(1-) + Diphosphate in the cytosol. RE1944 (EC 2.3.1.65), encoded by A13A_RS21215 or A13A_RS21220.

Isoquinoline alkaloid biosynthesis
- 1,2-Dehydroreticulinium + NADPH ⇌ NADP+ + (R)-Reticuline in the cytosol. (R)-reticuline:NADP+ oxidoreductase, encoded by A13A_RS01345.
- S-Adenosyl-L-methionine + Phospholipid olefinic fatty acid ⇌ S-Adenosyl-L-homocysteine + H+ + Phospholipid methylene fatty acid in the cytosol. S-Adenosyl-L-methionine:unsaturated-phospholipid methyltransferase, encoded by A13A_RS25290.

Carbon fixation in photosynthetic organisms
- H2O + Sedoheptulose 1,7-bisphosphate → phosphate + Sedoheptulose 7-phosphate in the cytosol. Sedoheptulose 1,7-bisphosphate 1-phosphohydrolase, encoded by A13A_RS09695.

Selenoamino acid metabolism
- H2O + Se-Adenosylselenohomocysteine → Adenosine + Selenohomocysteine in the cytosol. Se-Adenosylselenohomocysteine Hydrolase (EC 3.3.1.1), encoded by WP_001540240.1 or A13A_RS25345.
- ATP + H2O + Selenide → AMP + phosphate + Selenophosphate in the cytosol. Selenophosphate Synthase (EC 2.7.9.3), encoded by A13A_RS11570 or WP_000371924.1.